assimilatory sulfate reduction III in an organism or community that the file does not name
Subsystem of akk_GCF_018847155.1 (Zhangjyfree/fast-mic-manuscript), a genome-scale metabolic model of an organism or community that the file does not name. It holds 5 reactions and 4 genes.

1. ATP:sulfate adenylyltransferase, EC 2.7.7.4
   ATP + Sulfate <=> PPi + APS  (cytosol)
   Genes: NZ_CP072024_1_407 and NZ_CP072024_1_408

2. AMP,sulfite:thioredoxin-disulfide oxidoreductase(adenosine-5'-phosphosulfate-forming), EC 1.8.4.10
   APS + trdrd => H+ + AMP + Sulfite + trdox  (cytosol)
   Genes: NZ_CP072024_1_406

3. hydrogen-sulfide:NADP+ oxidoreductase, EC 1.8.1.2
   3 H+ + 3 NADPH + Sulfite => 3 H2O + 3 NADP + H2S  (cytosol)
   Genes: NZ_CP072024_1_411

4. Hydrogen selenide:NADP+ oxidoreductase, EC 1.8.1.2
   3 H2O + 4 NADP + Selenide <=> 2 H+ + 4 NADPH + Selenite  (cytosol)
   Genes: NZ_CP072024_1_411

5. ATP:selenate adenylyltransferase, EC 2.7.7.4
   ATP + Selenate => PPi + H+ + Adenylylselenate  (cytosol)
   Genes: NZ_CP072024_1_407 and NZ_CP072024_1_408